blankName (saracardoso/Metabolic_Models): Linoleate metabolism
Organism: Homo sapiens
29 reactions and 61 genes.

reaction | equation | compartment | EC | gene rule | PMID
MAR02439 | linoleate + O2 -> 11-HpODE | cytosol | 1.13.11.45 | - | 11686005
MAR02440 | linoleate + O2 -> 13(S)-HPODE | cytosol | 1.13.11.12, 1.13.11.33 | ALOX15 or ALOX15B | - Closed in the default model.
MAR02441 | 13(S)-HPODE + H+ + NADPH -> 13(S)-HODE + H2O + NADP+ | cytosol | 1.11.1.9 | GPX7 or PRDX6 or GPX8 or GPX4 or GPX2 or GPX6 or GPX3 or GPX5 or GPX1 | -
MAR02442 | 13(S)-HPODE + H2O <-> 4-hydroperoxy-2-nonenal + nonanoic acid | cytosol | - | - | 11408659, 11686005
MAR02453 | 4-hydroperoxy-2-nonenal <-> 4-oxo-2-nonenal + H2O | cytosol | - | - | 11408659, 11686005
MAR02451 | 1-hydroperoxy-8-carboxyoctyl-3,4-epoxynon-(2E)-enyl-ether <-> 4-oxo-2-nonenal + azelaic acid + 3 H+ | cytosol | - | - | 11686005, 11408659
MAR02452 | 1-hydroperoxy-8-carboxyoctyl-3,4-epoxynon-(2E)-enyl-ether <-> 3,4-epoxynonanal + azelaic acid + H+ | cytosol | - | - | 11686005, 11408659
MAR02454 | 3,4-epoxynonanal <-> 4-hydroxy-2-nonenal | cytosol | - | - | 11686005, 11408659
MAR02443 | 13(S)-HPODE + ferricytochrome C + H+ <-> 13-oxy-radical-octadecadienoate + ferrocytochrome C + H2O | cytosol | - | - | -
MAR02445 | 12,13-epoxylinoleic acid-radical <-> 13-oxy-radical-octadecadienoate | cytosol | - | - | 11742529
MAR02447 | 12,13-epoxy-9-alkoxy-(10E)-octadecenoate + ferricytochrome C + H2O <-> 12,13-epoxy-9-hydroperoxy-(10E)-octadecenoate + ferrocytochrome C + H+ | cytosol | - | - | -
MAR02446 | 12,13-epoxy-9-hydroperoxy-(10E)-octadecenoate + monodehydroascorbate <-> 12,13-epoxylinoleic acid-radical + ascorbate + O2 | cytosol | - | - | 11742529
MAR02455 | H+ + linoleate + NADPH + O2 -> 9(10)-EpOME + H2O + NADP+ | cytosol | 1.14.14.1 | CYP3A43 or CYP2D6 or CYP3A5 or CYP2C18 or CYP2E1 or CYP2J2 or CYP19A1 or CYP1B1 or CYP2C9 or CYP2C8 or CYP1A1 or CYP1A2 or CYP4B1 or CYP2U1 or CYP3A4 or CYP3A7 or CYP2C19 or CYP2S1 or CYP4F11 or CYP4Z1 or CYP4F12 or CYP4X1 or CYP4F8 or CYP2B6 or CYP2F1 or CYP2A13 or CYP2A7 or CYP2A6 | - Closed in the default model.
MAR02459 | 9(10)-EpOME + H2O <-> 9,10-hydroxyoctadec-12(Z)-enoate | cytosol | 3.3.2.9, 3.3.2.10 | EPHX2 or EPHX1 | 10933884
MAR02463 | 10-hydroxy-octadec-(12Z)-enoate-9-beta-D-glucuronide + H+ + UDP <-> 9,10-hydroxyoctadec-12(Z)-enoate + UDP-glucuronate | cytosol | 2.4.1.17 | UGT2B10 or UGT2A3 or UGT2B28 or UGT3A1 or UGT2B4 or UGT1A6 or UGT3A2 or UGT2B7 or UGT2A1 or UGT2B15 or UGT2B17 or UGT2B11 or UGT1A5 or UGT1A9 or UGT1A1 or UGT1A8 or UGT1A10 or UGT1A3 or UGT1A7 or UGT1A4 | 10933884
MAR02467 | 12,13-hydroxyoctadec-9(z)-enoate + UDP-glucuronate <-> 12-hydroxy-13-O-D-glucuronoside-octadec-(9Z)-enoate + H+ + UDP | cytosol | 2.4.1.17 | UGT2B10 or UGT2A3 or UGT2B28 or UGT3A1 or UGT2B4 or UGT1A6 or UGT3A2 or UGT2B7 or UGT2A1 or UGT2B15 or UGT2B17 or UGT2B11 or UGT1A5 or UGT1A9 or UGT1A1 or UGT1A8 or UGT1A10 or UGT1A3 or UGT1A7 or UGT1A4 | 10933884
MAR02469 | 12,13-hydroxyoctadec-9(z)-enoate + UDP-glucuronate <-> 12-O-D-glucuronoside-13-hydroxyoctadec-(9Z)-enoate + H+ + UDP | cytosol | 2.4.1.17 | UGT2B10 or UGT2A3 or UGT2B28 or UGT3A1 or UGT2B4 or UGT1A6 or UGT3A2 or UGT2B7 or UGT2A1 or UGT2B15 or UGT2B17 or UGT2B11 or UGT1A5 or UGT1A9 or UGT1A1 or UGT1A8 or UGT1A10 or UGT1A3 or UGT1A7 or UGT1A4 | 10933884
MAR02456 | H+ + linoleate + NADPH + O2 -> 9(10)-EpOME + H2O + NADP+ | endoplasmic reticulum | 1.14.14.1 | CYP3A43 or CYP2D6 or CYP3A5 or CYP2C18 or CYP2E1 or CYP2J2 or CYP19A1 or CYP1B1 or CYP2C9 or CYP2C8 or CYP1A1 or CYP1A2 or CYP4B1 or CYP2U1 or CYP3A4 or CYP3A7 or CYP2C19 or CYP2S1 or CYP4F11 or CYP4Z1 or CYP4F12 or CYP4X1 or CYP4F8 or CYP2B6 or CYP2F1 or CYP2A13 or CYP2A7 or CYP2A6 | -
MAR02460 | 9(10)-EpOME + H2O <-> 9,10-hydroxyoctadec-12(Z)-enoate | endoplasmic reticulum | 3.3.2.9, 3.3.2.10 | EPHX2 or EPHX1 | 10933884
MAR02464 | 9,10-hydroxyoctadec-12(Z)-enoate + UDP-glucuronate -> 10-hydroxy-octadec-(12Z)-enoate-9-beta-D-glucuronide + H+ + UDP | endoplasmic reticulum | 2.4.1.17 | UGT2B10 or UGT2A3 or UGT2B28 or UGT3A1 or UGT2B4 or UGT1A6 or UGT3A2 or UGT2B7 or UGT2A1 or UGT2B15 or UGT2B17 or UGT2B11 or UGT1A5 or UGT1A9 or UGT1A1 or UGT1A8 or UGT1A10 or UGT1A3 or UGT1A7 or UGT1A4 | 10933884
MAR02457 | H+ + linoleate + NADPH + O2 -> 12(13)-EpOME + H2O + NADP+ | cytosol | 1.14.14.1 | CYP3A43 or CYP2D6 or CYP3A5 or CYP2C18 or CYP2E1 or CYP2J2 or CYP19A1 or CYP1B1 or CYP2C9 or CYP2C8 or CYP1A1 or CYP1A2 or CYP4B1 or CYP2U1 or CYP3A4 or CYP3A7 or CYP2C19 or CYP2S1 or CYP4F11 or CYP4Z1 or CYP4F12 or CYP4X1 or CYP4F8 or CYP2B6 or CYP2F1 or CYP2A13 or CYP2A7 or CYP2A6 | - Closed in the default model.
MAR02465 | 12(13)-EpOME + H2O <-> 12,13-hydroxyoctadec-9(z)-enoate | cytosol | 3.3.2.9, 3.3.2.10 | EPHX2 or EPHX1 | 10933884
MAR02458 | H+ + linoleate + NADPH + O2 -> 12(13)-EpOME + H2O + NADP+ | endoplasmic reticulum | 1.14.14.1 | CYP3A43 or CYP2D6 or CYP3A5 or CYP2C18 or CYP2E1 or CYP2J2 or CYP19A1 or CYP1B1 or CYP2C9 or CYP2C8 or CYP1A1 or CYP1A2 or CYP4B1 or CYP2U1 or CYP3A4 or CYP3A7 or CYP2C19 or CYP2S1 or CYP4F11 or CYP4Z1 or CYP4F12 or CYP4X1 or CYP4F8 or CYP2B6 or CYP2F1 or CYP2A13 or CYP2A7 or CYP2A6 | -
MAR02466 | 12(13)-EpOME + H2O <-> 12,13-hydroxyoctadec-9(z)-enoate | endoplasmic reticulum | 3.3.2.9, 3.3.2.10 | EPHX2 or EPHX1 | 10933884
MAR02468 | 12,13-hydroxyoctadec-9(z)-enoate + UDP-glucuronate -> 12-hydroxy-13-O-D-glucuronoside-octadec-(9Z)-enoate + H+ + UDP | endoplasmic reticulum | 2.4.1.17 | UGT2B10 or UGT2A3 or UGT2B28 or UGT3A1 or UGT2B4 or UGT1A6 or UGT3A2 or UGT2B7 or UGT2A1 or UGT2B15 or UGT2B17 or UGT2B11 or UGT1A5 or UGT1A9 or UGT1A1 or UGT1A8 or UGT1A10 or UGT1A3 or UGT1A7 or UGT1A4 | 10933884
MAR02470 | 12,13-hydroxyoctadec-9(z)-enoate + UDP-glucuronate -> 12-O-D-glucuronoside-13-hydroxyoctadec-(9Z)-enoate + H+ + UDP | endoplasmic reticulum | 2.4.1.17 | UGT2B10 or UGT2A3 or UGT2B28 or UGT3A1 or UGT2B4 or UGT1A6 or UGT3A2 or UGT2B7 or UGT2A1 or UGT2B15 or UGT2B17 or UGT2B11 or UGT1A5 or UGT1A9 or UGT1A1 or UGT1A8 or UGT1A10 or UGT1A3 or UGT1A7 or UGT1A4 | 10933884
MAR02449 | 12,13-epoxy-9-alkoxy-(10E)-octadecenoate + H2O -> 9,10-12,13-diepoxy-octadecanoate + hydroxide | cytosol | - | - | 11686005, 11408659
MAR02450 | 9,10-12,13-diepoxy-octadecanoate + O2 -> 1-hydroperoxy-8-carboxyoctyl-3,4-epoxynon-(2E)-enyl-ether | cytosol | - | - | 11686005, 11408659
MAR03830: RE3410C | 9,10-12,13-diepoxy-octadecanoate -> 12,13-epoxy-9-alkoxy-(10E)-octadecenoate + H+ | cytosol | 4.2.1.17 | - | 11408659, 11686005 Closed in the default model.

Genes: ALOX15, ALOX15B, GPX7, PRDX6, GPX8, GPX4, GPX2, GPX6, GPX3, GPX5, GPX1, CYP3A43, CYP2D6, CYP3A5, CYP2C18, CYP2E1, CYP2J2, CYP19A1, CYP1B1, CYP2C9, CYP2C8, CYP1A1, CYP1A2, CYP4B1, CYP2U1, CYP3A4, CYP3A7, CYP2C19, CYP2S1, CYP4F11, CYP4Z1, CYP4F12, CYP4X1, CYP4F8, CYP2B6, CYP2F1, CYP2A13, CYP2A7, CYP2A6, EPHX2, EPHX1, UGT2B10, UGT2A3, UGT2B28, UGT3A1, UGT2B4, UGT1A6, UGT3A2, UGT2B7, UGT2A1, UGT2B15, UGT2B17, UGT2B11, UGT1A5, UGT1A9, UGT1A1, UGT1A8, UGT1A10, UGT1A3, UGT1A7, UGT1A4